A KEGG organism pathway
Organism: Stenotrophomonas sp. ASS1 (Prokaryotes > Bacteria > other Gammaproteobacteria > Stenotrophomonas)
Genes are placed on KEGG's reference pathway by orthology. The organism may not use every step.

Genes
- MG068_17750: beta-hexosaminidase [K12373; EC 3.2.1.52]
- MG068_09515: glycoside hydrolase family 2 protein [K01192; EC 3.2.1.25]
- MG068_09450: N(4)-(beta-N-acetylglucosaminyl)-L-asparaginase [K01444; EC 3.5.1.26]

The pathway described above: Lysosome - Stenotrophomonas sp. ASS1
KEGG pathway stes04142
Class: Cellular Processes > Transport and catabolism
